One subsystem of Path2Models BMID000000141654, a genome-scale metabolic model of Bacteroides helcogenes (strain ATCC 35417 / DSM 20613 / JCM 6297 / P 36-108): 10 reactions and 14 genes.
The model assigns no subsystems; reactions are grouped by the KEGG pathway of their KEGG reaction, so a group may be only a fragment of its pathway. Arrows are two-way because the pipeline did not curate directions.

1. O3-acetyl-L-serine:hydrogen-sulfide 2-amino-2-carboxyethyltransferase, EC 2.5.1.47, 2.5.1.49, 2.5.1.65, 4.2.99.8
   acetate + L-cysteine zwitterion <=> O-acetyl-L-serine zwitterion + hydrogen sulfide  (intracellular)
   Genes: Bache_0785 or Bache_3166 or MetaCyc_GHID_805_MONOMER or MetaCyc_GHID_3241_MONOMER
   KEGG R00897

2. acetyl-CoA:L-serine O-acetyltransferase, EC 2.3.1.30
   CoA + O-acetyl-L-serine zwitterion <=> acetyl-CoA(4-) + L-serine  (intracellular)
   Genes: Bache_0784 or MetaCyc_GHID_804_MONOMER
   KEGG R00586

3. hydrogen-sulfide:NADP+ oxidoreductase, EC 1.8.1.2, 1.8.2.2
   3 H2O + 3 NADP(+) + hydrogen sulfide <=> 3 H(+) + 3 NADPH + HSO(3)(-)  (intracellular)
   KEGG R00858

4. adenosine 3',5'-bisphosphate,sulfite:oxidized-thioredoxin oxidoreductase (3'-phosphoadenosine-5'-phosphosulfate -forming), EC 1.8.4.8
   H(+) + thioredoxin disulfide + adenosine 3',5'-bisphosphate + HSO(3)(-) <=> thioredoxin + 3'-phosphoadenosine-5'-phosphosulfate  (intracellular)
   Genes: MetaCyc_GHID_2575_MONOMER
   KEGG R02021

5. ATP:adenylylsulfate 3'-phosphotransferase, EC 2.7.1.25
   H(+) + 3'-phosphoadenosine-5'-phosphosulfate + ADP <=> adenosine 5'-phosphosulfate + ATP  (intracellular)
   Genes: Bache_2853 or Bache_2855 or MetaCyc_GHID_2927_MONOMER
   KEGG R00509

6. ATP:sulfate adenylyltransferase, EC 2.7.7.4
   H(+) + ATP + sulfate <=> diphosphate(3-) + adenosine 5'-phosphosulfate  (intracellular)
   Genes: Bache_2852 or MetaCyc_GHID_2925_MONOMER or MetaCyc_GHID_2926_MONOMER
   KEGG R00529

7. 3'-Phospho-5'-adenylyl sulfate 3'-phosphohydrolase, EC 3.1.3.7
   H2O + 3'-phosphoadenosine-5'-phosphosulfate <=> adenosine 5'-phosphosulfate + phosphate  (intracellular)
   Genes: Bache_2855 or Bache_2853
   KEGG R00508

8. ADP:sulfate adenylyltransferase, EC 2.7.7.5
   H(+) + sulfate + ADP <=> adenosine 5'-phosphosulfate + phosphate  (intracellular)
   Genes: Bache_2852
   KEGG R00530

9. Adenylylsulfate sulfohydrolase, EC 3.6.2.1
   H2O + adenosine 5'-phosphosulfate <=> 2 H(+) + AMP + sulfate  (intracellular)
   Genes: Bache_2852
   KEGG R00531

10. Succinyl-CoA:L-homoserine O-succinyltransferase, EC 2.3.1.46
   CoA + O-succinyl-L-homoserinate(1-) <=> L-homoserine zwitterion + succinyl-CoA(5-)  (intracellular)
   Genes: Bache_1156
   KEGG R01777

Subsystem: Sulfur metabolism